Pathway: Tyrosine metabolism - Rathayibacter toxicus 70137
KEGG pathway rtx00350
Organism: Rathayibacter toxicus 70137 (Prokaryotes > Bacteria > Actinomycetota > Rathayibacter)
The steps and any description are KEGG's general ones. This genome's genes are matched to them by orthology.
Class: Metabolism > Amino acid metabolism

## Reactions
* L-Tyrosine <=> 3-(4-Hydroxyphenyl)pyruvate. L-Tyrosine + 2-Oxoglutarate <=> 3-(4-Hydroxyphenyl)pyruvate + L-Glutamate (R00734, EC 2.6.1.1, 2.6.1.9). Catalysed by aspartate aminotransferase: TI83_09750; histidinol-phosphate aminotransferase: TI83_01580, TI83_04540, TI83_05930.
* Succinate semialdehyde => Succinate. Succinate semialdehyde + NAD+ + H2O <=> Succinate + NADH + H+ (R00713, EC 1.2.1.16). Catalysed by succinate-semialdehyde dehydrogenase / glutarate-semialdehyde dehydrogenase: TI83_09210.
* Succinate semialdehyde => Succinate. Succinate semialdehyde + NADP+ + H2O <=> Succinate + NADPH + H+ (R00714, EC 1.2.1.16, 1.2.1.79). Catalysed by succinate-semialdehyde dehydrogenase / glutarate-semialdehyde dehydrogenase: TI83_09210.
